AGORA2 Streptococcus agalactiae GB00679: genome-scale metabolic model of Streptococcus agalactiae GB00679 (version 2.01)
AGORA2 reconstructs the metabolism of human-associated microbes: drafts from KBase/ModelSEED refined with the DEMETER pipeline (Heinken et al. 2023, PMID 36658342).

The model has 2189 reactions, 1973 metabolites and 881 genes. Metabolites by compartment: cytosol 1512, extracellular space 461.

Subsystems (reactions, genes):
- Exchange/demand reaction: 475, 120
- Transport, extracellular: 465, 122
- Drug metabolism: 174, 5
- Glycerophospholipid metabolism: 132, 44
- Fatty acid synthesis: 120, 9
- Nucleotide interconversion: 70, 50
- Cell wall biosynthesis: 60, 33
- Glycolysis/gluconeogenesis: 34, 47
- Folate metabolism: 29, 28
- Xenobiotics metabolism: 26, 22
- Methionine and cysteine metabolism: 24, 30
- Pyruvate metabolism: 23, 38
- Pyrimidine synthesis: 22, 19
- Pentose phosphate pathway: 19, 37
- Pentose and glucuronate interconversions: 19, 24
- Starch and sucrose metabolism: 19, 12
- Arginine and proline metabolism: 18, 25
- Ubiquinone and other terpenoid-quinone biosynthesis: 18, 1
- Aminosugar metabolism: 18, 26
- Peptide metabolism: 18, 3
- Glycine, serine, alanine, and threonine metabolism: 17, 19
- Fructose and mannose metabolism: 16, 24
- Flavonoid, isoflavonoid, and polyphenol metabolism: 16, 12
- Purine catabolism: 14, 17
- NAD metabolism: 14, 17
- Vitamin B2 metabolism: 13, 15
- Histidine metabolism: 13, 5
- Reactions with no subsystem: 13, 18
- Pyrimidine catabolism: 12, 13
- Valine, leucine, and isoleucine metabolism: 12, 6
- Phenylalanine metabolism: 12, 16
- Fatty acid oxidation: 11, 11
- Purine synthesis: 11, 11
- CoA synthesis: 10, 11
- Vitamin B12 metabolism: 10, 0
- Thiamine metabolism: 10, 17
- Propanoate metabolism: 9, 17
- Terpenoid backbone biosynthesis: 9, 7
- Galactose metabolism: 9, 10
- Alanine and aspartate metabolism: 8, 8
- Miscellaneous: 8, 12
- Vitamin B6 metabolism: 7, 7
- Beta-alanine metabolism: 7, 11
- Heme synthesis: 7, 1
- Squalene and cholesterol synthesis: 7, 14
- Tryptophan metabolism: 6, 6
- Inositol phosphate metabolism: 6, 5
- Lysine metabolism: 5, 4
- Butanoate metabolism: 5, 10
- Sulfur metabolism: 5, 10
- Glutamate metabolism: 5, 5
- Glutathione metabolism: 5, 7
- Urea cycle: 5, 6
- Glyoxylate and dicarboxylate metabolism: 5, 6
- Nucleotide salvage pathway: 4, 8
- Nucleotide sugar metabolism: 4, 9
- Cholesterol metabolism: 4, 3
- O-glycan degradation: 4, 1
- Vitamin A metabolism: 4, 7
- Tyrosine metabolism: 3, 8
- Ascorbate and aldarate metabolism: 3, 5
- Tetrahydrobiopterin metabolism: 3, 2
- Bile acid metabolism: 3, 6
- Geraniol degradation: 3, 5
- Fatty acid biosynthesis: 3, 1
- Benzoate degradation: 2, 3
- Zeatin biosynthesis: 2, 2
- Toluene degradation: 2, 2
- Plant polysaccharide degradation: 2, 2
- N-glycan degradation: 2, 1
- Biotin metabolism: 2, 5
- Atrazine degradation: 2, 4
- C5-branched dibasic acid metabolism: 2, 4
- tRNA Charging: 2, 1
- Lipopolysaccharide biosynthesis: 2, 3
- Histone phosphorylation: 2, 4
- Limonene and pinene degradation: 2, 2
- Unassigned: 2, 6
- Selenoamino acid metabolism: 2, 4
- ROS detoxification: 2, 2
- Taurine and hypotaurine metabolism: 2, 5
- Others: 2, 5
- Carbon fixation pathways in prokaryotes: 1, 1
- Aminobenzoate degradation: 1, 1
- Steroid metabolism: 1, 1
- Sphingolipid metabolism: 1, 2
- Biosynthesis of siderophore group nonribosomal peptides: 1, 3
- Primary amine metabolism: 1, 3
- Citric acid cycle: 1, 2
- Cyanoamino acid metabolism: 1, 3
- Oxidative phosphorylation: 1, 2
- Lipoate metabolism: 1, 2
- CoA catabolism: 1, 1
- Bile acid synthesis: 1, 4